Selenocompound metabolism in Bifidobacterium dentium (strain ATCC 27534 / DSM 20436 / JCM 1195 / Bd1)
Subsystem of Path2Models BMID000000141231, a genome-scale metabolic model of Bifidobacterium dentium (strain ATCC 27534 / DSM 20436 / JCM 1195 / Bd1). It holds 12 reactions and 17 genes.
The model assigns no subsystems; reactions are grouped by the KEGG pathway of their KEGG reaction, so a group may be only a fragment of its pathway. Arrows are two-way because the pipeline did not curate directions.

reaction | equation | compartment | EC | gene rule | PMID
Hydrogen selenide:NADP+ oxidoreductase | 2 H(+) + 3 H2O + 3 NADP(+) + hydrogen selenide <=> 5 H(+) + selenous acid + 3 NADPH | intracellular | 1.8.1.2, 1.8.1.9 | BDP_2271 | -
R09367 | H(+) + selenous acid + 4 glutathione <=> glutathione disulfide(2-) + 3 H2O + selenodiglutathione(2-) | intracellular | - | - | -
L-selenocysteine selenide-lyase (L-alanine-forming) | H(+) + L-alanine zwitterion + an oxidized electron acceptor + hydrogen selenide <=> AH2 + L-selenocysteine zwitterion | intracellular | 4.4.1.16 | BDP_1034 or MetaCyc_GH09_1012_MONOMER | -
O-phosphorylhomoserine:selenocysteine Se-(3-amino-3-carboxypropyl)transferase | H(+) + O-phosphonato-L-homoserine(2-) + L-selenocysteine zwitterion <=> H(+) + L-selenocystathionine + phosphate | intracellular | 2.5.1.-, 2.5.1.48 | BDP_0671 or BDP_0672 | -
O4-succinyl-L-homoserine:L-selenocysteine Se-(3-amino-3-carboxypropyl)transferase | H(+) + L-selenocystathionine + succinate(2-) <=> L-selenocysteine zwitterion + O-succinyl-L-homoserinate(1-) | intracellular | 2.5.1.48 | BDP_0671 or BDP_0672 | -
Selenocystathionine L-homocysteine-lyase (deaminating) | 2 H(+) + NH4(+) + pyruvate + selenohomocysteine <=> 2 H(+) + L-selenocystathionine + H2O | intracellular | 4.4.1.8 | BDP_0050 or BDP_0697 | -
Se-methyl-L-selenocysteine methaneselenol-lyase (deaminating; pyruvate-forming) | H2O + Se-methyl-L-selenocysteine zwitterion <=> NH4(+) + pyruvate + methylselenol | intracellular | 4.4.1.16 | BDP_1034 | -
Selenomethionine methanethiol-lyase (deaminating) | NH4(+) + 2-oxobutanoate + methylselenol <=> L-selenomethionine + H2O | intracellular | 4.4.1.1, 4.4.1.11 | BDP_0406 | -
Selenomethionine:tRNAMet ligase (AMP-forming) | diphosphate(3-) + AMP + Sem-tRNA(Met) <=> L-selenomethionine + ATP + tRNA(Met) | intracellular | 6.1.1.10 | BDP_2119 | -
5-methyltetrahydropteroyltri-L-glutamate:L-selenohomocysteine Se-methyltransferase | 5 H(+) + L-selenomethionine + tetrahydropteroyltri-L-glutamate(4-) <=> 5 H(+) + selenohomocysteine + 5-methyltetrahydropteroyltri-L-glutamate(4-) | intracellular | 2.1.1.13, 2.1.1.14 | BDP_1085 or MetaCyc_GH09_1060_MONOMER or MetaCyc_GH09_1085_MONOMER | -
methaneselenol:NADP+ oxidoreductase | 2 H2O + 2 NADP(+) + methylselenol <=> 2 H(+) + Methylselenic acid + 2 NADPH | intracellular | 1.8.1.9 | BDP_2271 | -
ATP:selenate adenylyltransferase | 2 H(+) + selenic acid + ATP <=> 2 H(+) + diphosphate(3-) + adenosine 5'-phosphoselenate | intracellular | 2.7.7.4 | MetaCyc_GH09_457_MONOMER or MetaCyc_GH09_726_MONOMER or MetaCyc_GH09_727_MONOMER or MetaCyc_GH09_1051_MONOMER or MetaCyc_GH09_1449_MONOMER | -

Genes: BDP_2271, BDP_0406, BDP_2119, BDP_0671, BDP_0672, BDP_1034, MetaCyc_GH09_1012_MONOMER, BDP_0050, BDP_0697, BDP_1085, MetaCyc_GH09_1060_MONOMER, MetaCyc_GH09_1085_MONOMER, MetaCyc_GH09_457_MONOMER, MetaCyc_GH09_726_MONOMER, MetaCyc_GH09_727_MONOMER, MetaCyc_GH09_1051_MONOMER, MetaCyc_GH09_1449_MONOMER